Transport reactions in Homo sapiens (part 14 of 22)
Subsystem of Generic genome-scale metabolic model of Homo sapiens (QuantitativeBiology/ai-hackathon-humangem), a genome-scale metabolic model of Homo sapiens. It holds 4018 reactions and 538 genes.

- NADP+ [peroxisome] => NADP+ [cytosol]. transport of NADP+ (cytosol to peroxisome), no gene assigned.
- NADP+ [endoplasmic reticulum] => NADP+ [cytosol]. transport of NADP+ (cytosol to endoplasmic reticulum), no gene assigned.
- NADPH [cytosol] => NADPH [peroxisome]. transport of NADPH (cytosol to peroxisome), no gene assigned.
- NADPH [cytosol] => NADPH [endoplasmic reticulum]. transport of NADPH (cytosol to endoplasmic reticulum), no gene assigned.
- ADP [cytosol] => ADP [extracellular]. transport of ADP (cytosol to extracellular), no gene assigned.
- AMP [cytosol] <=> AMP [endoplasmic reticulum]. transport of AMP (cytosol to endoplasmic reticulum), no gene assigned.
- ATP [cytosol] <=> ATP [nucleus]. transport of ATP (cytosol to nucleus), no gene assigned.
- CTP [cytosol] => CTP [extracellular]. transport of CTP (cytosol to extracellular), no gene assigned.
- FADH2 [cytosol] => FADH2 [endoplasmic reticulum]. transport of FADH2 (cytosol to endoplasmic reticulum), no gene assigned.
- FAD [endoplasmic reticulum] => FAD [cytosol]. transport of FAD (cytosol to endoplasmic reticulum), no gene assigned.
- GTP [cytosol] <=> GTP [nucleus]. transport of GTP (cytosol to nucleus), no gene assigned.
- H+ [cytosol] <=> H+ [Golgi apparatus]. transport of H+ (cytosol to Golgi apparatus), no gene assigned.
- CO [cytosol] <=> CO [extracellular]. transport of CO (cytosol to extracellular), no gene assigned.
- SAH [mitochondria] <=> SAH [cytosol]. Diffusion of S-Adenosyl-L-Homocysteine, no gene assigned. PMID 8283303.
- ubiquinone [extracellular] <=> ubiquinone [cytosol]. Transport of Q10, no gene assigned.
- dATP [cytosol] => dATP [mitochondria]. Transport of dATP into Mitochondria, no gene assigned. PMID 16816105, 17403938.
- dITP [cytosol] <=> dITP [nucleus]. transport of dITP (cytosol to nucleus), no gene assigned.
- dTDP [cytosol] <=> dTDP [nucleus]. transport of dTDP (cytosol to nucleus), no gene assigned.
- dTTP [cytosol] <=> dTTP [nucleus]. transport of dTTP (cytosol to nucleus), no gene assigned.
- dATP [cytosol] <=> dATP [nucleus]. transport of dATP (cytosol to nucleus), no gene assigned.
- dIDP [cytosol] <=> dIDP [nucleus]. transport of dIDP (cytosol to nucleus), no gene assigned.
- ethanolamine [cytosol] <=> ethanolamine [extracellular]. transport of ethanolamine (cytosol to extracellular), no gene assigned.
- dITP [cytosol] <=> dITP [mitochondria]. transport of dITP (cytosol to mitochondria), no gene assigned.
- dITP [cytosol] <=> dITP [extracellular]. transport of dITP (cytosol to extracellular), no gene assigned.
- hemoglobin [cytosol] <=> hemoglobin [extracellular]. transport of hemoglobin (cytosol to extracellular), no gene assigned. PMID 12883891, 12856180, 11023036, 1554704, 18021224, 4553030, 793184, 8725559, 8781017, 12739169.
- Na+ [extracellular] + selenate [extracellular] => Na+ [cytosol] + selenate [cytosol]. transport of selenate (cytosol to extracellular), encoded by SLC13A1.
- ADP-ribose [cytosol] <=> ADP-ribose [extracellular]. transport of ADP-ribose (cytosol to extracellular), encoded by CD38.
- dihydroneopterin [cytosol] <=> dihydroneopterin [extracellular]. transport of dihydroneopterin (cytosol to extracellular), no gene assigned.
- de-Fuc form of PA6 [extracellular] => de-Fuc form of PA6 [lysosome]. transport of de-Fuc form of PA6 (extracellular to lysosome), no gene assigned.
- 10-formyl-THF-glu(5) [mitochondria] => 10-formyl-THF-glu(5) [cytosol]. transport of 10-formyl-THF-glu(5) (cytosol to mitochondria), no gene assigned.
- 10-formyl-THF-glu(5) [cytosol] => 10-formyl-THF-glu(5) [lysosome]. transport of 10-formyl-THF-glu(5) (cytosol to lysosome), no gene assigned.
- 10-formyl-THF-glu(6) [mitochondria] => 10-formyl-THF-glu(6) [cytosol]. transport of 10-formyl-THF-glu(6) (cytosol to mitochondria), no gene assigned.
- 10-formyl-THF-glu(6) [cytosol] => 10-formyl-THF-glu(6) [lysosome]. transport of 10-formyl-THF-glu(6) (cytosol to lysosome), no gene assigned.
- 10-formyl-THF-glu(7) [mitochondria] => 10-formyl-THF-glu(7) [cytosol]. transport of 10-formyl-THF-glu(7) (cytosol to mitochondria), no gene assigned.
- 10-formyl-THF-glu(7) [cytosol] => 10-formyl-THF-glu(7) [lysosome]. transport of 10-formyl-THF-glu(7) (cytosol to lysosome), no gene assigned.
- 10-formyl-THF [cytosol] <=> 10-formyl-THF [lysosome]. transport of 10-formyl-THF (cytosol to lysosome), no gene assigned.
- 11-deoxycortisol [cytosol] <=> 11-deoxycortisol [endoplasmic reticulum]. transport of 11-deoxycortisol (cytosol to endoplasmic reticulum), no gene assigned.
- 11-deoxycorticosterone [cytosol] <=> 11-deoxycorticosterone [endoplasmic reticulum]. transport of 11-deoxycorticosterone (cytosol to endoplasmic reticulum), no gene assigned.
- pregnenolone sulfate [cytosol] <=> pregnenolone sulfate [endoplasmic reticulum]. transport of pregnenolone sulfate (cytosol to endoplasmic reticulum), no gene assigned.
- dehydroepiandrosterone [cytosol] <=> dehydroepiandrosterone [endoplasmic reticulum]. transport of dehydroepiandrosterone (cytosol to endoplasmic reticulum), no gene assigned.
- testosterone [cytosol] <=> testosterone [endoplasmic reticulum]. transport of testosterone (cytosol to endoplasmic reticulum), no gene assigned.
- 6beta-hydroxytestosterone [cytosol] <=> 6beta-hydroxytestosterone [endoplasmic reticulum]. transport of 6beta-hydroxytestosterone (cytosol to endoplasmic reticulum), no gene assigned.
- 6beta-hydroxytestosterone [cytosol] <=> 6beta-hydroxytestosterone [extracellular]. transport of 6beta-hydroxytestosterone (cytosol to extracellular), no gene assigned.
- estrone-glucuronide [cytosol] <=> estrone-glucuronide [endoplasmic reticulum]. transport of estrone-glucuronide (cytosol to endoplasmic reticulum), no gene assigned.
- ATP [cytosol] + estrone-glucuronide [cytosol] + H2O [cytosol] => ADP [cytosol] + estrone-glucuronide [extracellular] + H+ [cytosol] + Pi [cytosol]. transport of estrone-glucuronide (cytosol to extracellular), encoded by ABCC3.
- androsterone-glucuronide [cytosol] <=> androsterone-glucuronide [endoplasmic reticulum]. transport of androsterone-glucuronide (cytosol to endoplasmic reticulum), no gene assigned.
- androsterone-glucuronide [cytosol] + ATP [cytosol] + H2O [cytosol] => ADP [cytosol] + androsterone-glucuronide [extracellular] + H+ [cytosol] + Pi [cytosol]. transport of androsterone-glucuronide (cytosol to extracellular), encoded by ABCC1.
- estradiol-17beta [cytosol] <=> estradiol-17beta [endoplasmic reticulum]. transport of estradiol-17beta (cytosol to endoplasmic reticulum), no gene assigned.
- 5alpha-dihydrotestosterone-sulfate [cytosol] <=> 5alpha-dihydrotestosterone-sulfate [extracellular]. transport of 5alpha-dihydrotestosterone-sulfate (cytosol to extracellular), no gene assigned.
- testosterone sulfate [cytosol] <=> testosterone sulfate [extracellular]. transport of testosterone sulfate (cytosol to extracellular), no gene assigned.
- etiocholan-3alpha-ol-17-one 3-glucuronide [cytosol] <=> etiocholan-3alpha-ol-17-one 3-glucuronide [endoplasmic reticulum]. transport of etiocholan-3alpha-ol-17-one 3-glucuronide (cytosol to endoplasmic reticulum), no gene assigned.
- ATP [cytosol] + etiocholan-3alpha-ol-17-one 3-glucuronide [cytosol] + H2O [cytosol] => ADP [cytosol] + etiocholan-3alpha-ol-17-one 3-glucuronide [extracellular] + H+ [cytosol] + Pi [cytosol]. transport of etiocholan-3alpha-ol-17-one 3-glucuronide (cytosol to extracellular), encoded by ABCC1.
- estriol [cytosol] <=> estriol [endoplasmic reticulum]. transport of estriol (cytosol to endoplasmic reticulum), no gene assigned.
- 16-glucuronide-estriol [cytosol] <=> 16-glucuronide-estriol [endoplasmic reticulum]. transport of 16-glucuronide-estriol (cytosol to endoplasmic reticulum), no gene assigned.
- 16-glucuronide-estriol [cytosol] + ATP [cytosol] + H2O [cytosol] => 16-glucuronide-estriol [extracellular] + ADP [cytosol] + H+ [cytosol] + Pi [cytosol]. transport of 16-glucuronide-estriol (cytosol to extracellular), encoded by ABCC1.
- 5-alpha-dihydrotestosterone [cytosol] <=> 5-alpha-dihydrotestosterone [endoplasmic reticulum]. transport of 5-alpha-dihydrotestosterone (cytosol to endoplasmic reticulum), no gene assigned.
- 5alpha-dihydrotestosterone-glucuronide [cytosol] <=> 5alpha-dihydrotestosterone-glucuronide [endoplasmic reticulum]. transport of 5alpha-dihydrotestosterone-glucuronide (cytosol to endoplasmic reticulum), no gene assigned.
- 5alpha-dihydrotestosterone-glucuronide [cytosol] + ATP [cytosol] + H2O [cytosol] => 5alpha-dihydrotestosterone-glucuronide [extracellular] + ADP [cytosol] + H+ [cytosol] + Pi [cytosol]. transport of 5alpha-dihydrotestosterone-glucuronide (cytosol to extracellular), encoded by ABCC1.
- vitamin D2 [cytosol] <=> vitamin D2 [extracellular]. transport of vitamin D2 (cytosol to extracellular), no gene assigned.
- vitamin D2 [cytosol] <=> vitamin D2 [mitochondria]. transport of vitamin D2 (cytosol to mitochondria), no gene assigned.
- 25-hydroxyvitamin D2 [cytosol] <=> 25-hydroxyvitamin D2 [extracellular]. transport of 25-hydroxyvitamin D2 (cytosol to extracellular), no gene assigned.
- 25-hydroxyvitamin D2 [cytosol] <=> 25-hydroxyvitamin D2 [mitochondria]. transport of 25-hydroxyvitamin D2 (cytosol to mitochondria), no gene assigned.
- (24R)-24,25-dihydroxycalciol [mitochondria] => (24R)-24,25-dihydroxycalciol [cytosol]. transport of (24R)-24,25-dihydroxycalciol (cytosol to mitochondria), no gene assigned.
- (24R)-24,25-dihydroxycalciol [cytosol] => (24R)-24,25-dihydroxycalciol [extracellular]. transport of (24R)-24,25-dihydroxycalciol (cytosol to extracellular), no gene assigned.
- 24R,25-dihyoxyvitamin D2 [mitochondria] => 24R,25-dihyoxyvitamin D2 [cytosol]. transport of 24R,25-dihyoxyvitamin D2 (cytosol to mitochondria), no gene assigned.
- 24R,25-dihyoxyvitamin D2 [cytosol] => 24R,25-dihyoxyvitamin D2 [extracellular]. transport of 24R,25-dihyoxyvitamin D2 (cytosol to extracellular), no gene assigned.
- calcidiol [cytosol] <=> calcidiol [mitochondria]. transport of calcidiol (cytosol to mitochondria), no gene assigned.
- calcidiol [cytosol] <=> calcidiol [extracellular]. transport of calcidiol (cytosol to extracellular), no gene assigned.
- 1-piperideine-6-carboxylate [cytosol] <=> 1-piperideine-6-carboxylate [peroxisome]. transport of 1-piperideine-6-carboxylate (cytosol to peroxisome), encoded by PXMP2. PMID 19352492. PXMP2 forms a non-selective pore in the peroxisomal membrane; Pxmp2-/- mice keep part of this permeability (PMID:19352492)
- [protein]-L-lysine [cytosol] <=> [protein]-L-lysine [extracellular]. transport of [protein]-L-lysine (cytosol to extracellular), no gene assigned.
- [protein]-L-lysine [cytosol] => [protein]-L-lysine [nucleus]. transport of [protein]-L-lysine (cytosol to nucleus), encoded by IPO4. PMID 36103578.
- [protein]-N6,N6,N6-trimethyl-L-lysine [nucleus] => [protein]-N6,N6,N6-trimethyl-L-lysine [endoplasmic reticulum]. transport of [protein]-N6,N6,N6-trimethyl-L-lysine (nucleus to endoplasmic reticulum), no gene assigned.
- N6,N6,N6-trimethyl-L-lysine [endoplasmic reticulum] => N6,N6,N6-trimethyl-L-lysine [cytosol]. transport of N6,N6,N6-trimethyl-L-lysine (cytosol to endoplasmic reticulum), no gene assigned.
- N6,N6,N6-trimethyl-L-lysine [cytosol] <=> N6,N6,N6-trimethyl-L-lysine [extracellular]. Transport of N6, N6, N6-Trimethyl-L-Lysine, Diffusion, no gene assigned.
- debrisoquin [cytosol] <=> debrisoquin [extracellular]. transport of debrisoquin (cytosol to extracellular), encoded by SLC22A2.
- 4-hydroxy-debrisoquine [cytosol] <=> 4-hydroxy-debrisoquine [extracellular]. transport of 4-hydroxy-debrisoquine (cytosol to extracellular), no gene assigned.
- 4-nitrocatechol [cytosol] <=> 4-nitrocatechol [extracellular]. transport of 4-nitrocatechol (cytosol to extracellular), no gene assigned.
- coumarin [cytosol] <=> coumarin [extracellular]. transport of coumarin (cytosol to extracellular), no gene assigned.
- umbelliferone [cytosol] <=> umbelliferone [extracellular]. transport of umbelliferone (cytosol to extracellular), no gene assigned.
- antipyrine [cytosol] <=> antipyrine [extracellular]. transport of antipyrine (cytosol to extracellular), no gene assigned.
- edaravone [cytosol] <=> edaravone [extracellular]. transport of edaravone (cytosol to extracellular), no gene assigned.
- omeprazole [cytosol] <=> omeprazole [extracellular]. transport of omeprazole (cytosol to extracellular), no gene assigned.
- 5-hydroxy-omeprazole [cytosol] <=> 5-hydroxy-omeprazole [extracellular]. transport of 5-hydroxy-omeprazole (cytosol to extracellular), no gene assigned.
- paclitaxel [cytosol] <=> paclitaxel [extracellular]. transport of paclitaxel (cytosol to extracellular), no gene assigned.
- 6-hydroxypaclitaxel [cytosol] <=> 6-hydroxypaclitaxel [extracellular]. transport of 6-hydroxypaclitaxel (cytosol to extracellular), no gene assigned.
- tolbutamide [cytosol] <=> tolbutamide [extracellular]. transport of tolbutamide (cytosol to extracellular), no gene assigned.
- 4-hydroxy-tolbutamide [cytosol] <=> 4-hydroxy-tolbutamide [extracellular]. transport of 4-hydroxy-tolbutamide (cytosol to extracellular), no gene assigned.
- nifedipine [cytosol] <=> nifedipine [extracellular]. transport of nifedipine (cytosol to extracellular), no gene assigned.
- hydroxy-nifedipine [cytosol] <=> hydroxy-nifedipine [extracellular]. transport of hydroxy-nifedipine (cytosol to extracellular), no gene assigned.
- ebastine [cytosol] <=> ebastine [extracellular]. transport of ebastine (cytosol to extracellular), no gene assigned.
- ebastine [cytosol] <=> ebastine [endoplasmic reticulum]. transport of ebastine (cytosol to endoplasmic reticulum), no gene assigned.
- hydroxylated-ebastine [cytosol] <=> hydroxylated-ebastine [endoplasmic reticulum]. transport of hydroxylated-ebastine (cytosol to endoplasmic reticulum), no gene assigned.
- hydroxylated-ebastine [cytosol] <=> hydroxylated-ebastine [extracellular]. transport of hydroxylated-ebastine (cytosol to extracellular), no gene assigned.
- (S)-3-sulfolactate [mitochondria] => (S)-3-sulfolactate [cytosol]. transport of (S)-3-sulfolactate (cytosol to mitochondria), no gene assigned.
- (S)-3-sulfolactate [cytosol] => (S)-3-sulfolactate [extracellular]. transport of (S)-3-sulfolactate (cytosol to extracellular), no gene assigned.
- deoxyribose [cytosol] <=> deoxyribose [extracellular]. transport of deoxyribose (cytosol to extracellular), no gene assigned.
- 2-methylcitrate [cytosol] <=> 2-methylcitrate [extracellular]. transport of 2-methylcitrate (cytosol to extracellular), no gene assigned.
- 3,4-dihydroxyphenylethyleneglycol [cytosol] <=> 3,4-dihydroxyphenylethyleneglycol [extracellular]. transport of 3,4-dihydroxyphenylethyleneglycol (cytosol to extracellular), no gene assigned.
- cGMP [cytosol] <=> cGMP [nucleus]. transport of cGMP (cytosol to nucleus), no gene assigned.
- cGMP [cytosol] <=> cGMP [Golgi apparatus]. transport of cGMP (cytosol to Golgi apparatus), no gene assigned.
- cAMP [cytosol] <=> cAMP [Golgi apparatus]. transport of cAMP (cytosol to Golgi apparatus), no gene assigned.
- L-3-amino-isobutanoate [mitochondria] => L-3-amino-isobutanoate [cytosol]. transport of L-3-amino-isobutanoate (cytosol to mitochondria), encoded by ABAT.
- L-3-amino-isobutanoate [cytosol] => L-3-amino-isobutanoate [extracellular]. transport of L-3-amino-isobutanoate (cytosol to extracellular), no gene assigned.
- L-3-amino-isobutanoate [extracellular] + 2 Na+ [extracellular] <=> L-3-amino-isobutanoate [cytosol] + 2 Na+ [cytosol]. 3-Amino-Isobutyrate Transport, Sodium Symport, no gene assigned. PMID 21501141, 15058382, 18195088.
- H+ [extracellular] + L-3-amino-isobutanoate [extracellular] <=> H+ [cytosol] + L-3-amino-isobutanoate [cytosol]. 3-Amino-Isobutyrate Transport, Proton Symport, no gene assigned. PMID 21501141, 15058382, 18195088.
- norepinephrine sulfate [cytosol] => norepinephrine sulfate [extracellular]. transport of norepinephrine sulfate (cytosol to extracellular), no gene assigned.
- 4-nitrophenyl-sulfate [cytosol] <=> 4-nitrophenyl-sulfate [extracellular]. transport of 4-nitrophenyl-sulfate (cytosol to extracellular), no gene assigned.
- 4-pyridoxate [cytosol] + ATP [cytosol] + H2O [cytosol] => 4-pyridoxate [extracellular] + ADP [cytosol] + H+ [cytosol] + Pi [cytosol]. transport of 4-pyridoxate (cytosol to extracellular), no gene assigned.
- 5-alpha-dihydrotestosterone [cytosol] <=> 5-alpha-dihydrotestosterone [extracellular]. transport of 5-alpha-dihydrotestosterone (cytosol to extracellular), no gene assigned.
- pentaglutamyl-folate(DHF) [cytosol] => pentaglutamyl-folate(DHF) [lysosome]. transport of pentaglutamyl-folate(DHF) (cytosol to lysosome), no gene assigned.
- pentaglutamyl-folate(THF) [mitochondria] => pentaglutamyl-folate(THF) [cytosol]. transport of pentaglutamyl-folate(THF) (cytosol to mitochondria), no gene assigned.
- pentaglutamyl-folate(THF) [cytosol] => pentaglutamyl-folate(THF) [lysosome]. transport of pentaglutamyl-folate(THF) (cytosol to lysosome), no gene assigned.
- hexaglutamyl-folate(DHF) [mitochondria] => hexaglutamyl-folate(DHF) [cytosol]. transport of hexaglutamyl-folate(DHF) (cytosol to mitochondria), no gene assigned.
- hexaglutamyl-folate(DHF) [cytosol] => hexaglutamyl-folate(DHF) [lysosome]. transport of hexaglutamyl-folate(DHF) (cytosol to lysosome), no gene assigned.
- hexaglutamyl-folate(THF) [mitochondria] => hexaglutamyl-folate(THF) [cytosol]. transport of hexaglutamyl-folate(THF) (cytosol to mitochondria), no gene assigned.
- hexaglutamyl-folate(THF) [cytosol] => hexaglutamyl-folate(THF) [lysosome]. transport of hexaglutamyl-folate(THF) (cytosol to lysosome), no gene assigned.
- heptaglutamyl-folate(DHF) [mitochondria] => heptaglutamyl-folate(DHF) [cytosol]. transport of heptaglutamyl-folate(DHF) (cytosol to mitochondria), no gene assigned.
- heptaglutamyl-folate(DHF) [cytosol] => heptaglutamyl-folate(DHF) [lysosome]. transport of heptaglutamyl-folate(DHF) (cytosol to lysosome), no gene assigned.
- heptaglutamyl-folate(THF) [mitochondria] => heptaglutamyl-folate(THF) [cytosol]. transport of heptaglutamyl-folate(THF) (cytosol to mitochondria), no gene assigned.
- heptaglutamyl-folate(THF) [cytosol] => heptaglutamyl-folate(THF) [lysosome]. transport of heptaglutamyl-folate(THF) (cytosol to lysosome), no gene assigned.
- dihydrofolate [cytosol] <=> dihydrofolate [lysosome]. transport of dihydrofolate (cytosol to lysosome), no gene assigned.
- gal-glcnac-gal-globoside [cytosol] <=> gal-glcnac-gal-globoside [Golgi apparatus]. transport of gal-glcnac-gal-globoside (cytosol to Golgi apparatus), no gene assigned.
- gal-glcnac-gal-globoside [cytosol] <=> gal-glcnac-gal-globoside [extracellular]. transport of gal-glcnac-gal-globoside (cytosol to extracellular), no gene assigned.
- sialyl(1,3)-sialyl(2,6)-galactosylgloboside [cytosol] <=> sialyl(1,3)-sialyl(2,6)-galactosylgloboside [Golgi apparatus]. transport of sialyl(1,3)-sialyl(2,6)... (cytosol to Golgi apparatus), no gene assigned.
- sialyl(1,3)-sialyl(2,6)-galactosylgloboside [cytosol] <=> sialyl(1,3)-sialyl(2,6)-galactosylgloboside [extracellular]. transport of sialyl(1,3)-sialyl(2,6)... (cytosol to extracellular), no gene assigned.
- sialyl(2,3)-sialyl(2,6)-galactosylgloboside [cytosol] <=> sialyl(2,3)-sialyl(2,6)-galactosylgloboside [Golgi apparatus]. transport of sialyl(2,3)-sialyl(2,6)... (cytosol to Golgi apparatus), no gene assigned.
- sialyl(2,3)-sialyl(2,6)-galactosylgloboside [cytosol] <=> sialyl(2,3)-sialyl(2,6)-galactosylgloboside [extracellular]. transport of sialyl(2,3)-sialyl(2,6)... (cytosol to extracellular), no gene assigned.
- disialylgalactosylgloboside [cytosol] <=> disialylgalactosylgloboside [Golgi apparatus]. transport of disialylgalactosylgloboside (cytosol to Golgi apparatus), no gene assigned.
- disialylgalactosylgloboside [cytosol] <=> disialylgalactosylgloboside [extracellular]. transport of disialylgalactosylgloboside (cytosol to extracellular), no gene assigned.
- alpha-GalNAc-globoside [cytosol] <=> alpha-GalNAc-globoside [Golgi apparatus]. transport of alpha-GalNAc-globoside (cytosol to Golgi apparatus), no gene assigned.
- alpha-GalNAc-globoside [cytosol] <=> alpha-GalNAc-globoside [lysosome]. transport of alpha-GalNAc-globoside (cytosol to lysosome), no gene assigned.
- globoside [cytosol] <=> globoside [lysosome]. transport of globoside (cytosol to lysosome), no gene assigned.
- D-galactosyl-N-acylsphingosine [cytosol] <=> D-galactosyl-N-acylsphingosine [Golgi apparatus]. transport of D-galactosyl-N-acylsphingosine (cytosol to Golgi apparatus), no gene assigned.
- sulfatide galactocerebroside [cytosol] <=> sulfatide galactocerebroside [Golgi apparatus]. transport of sulfatide galactocerebroside (cytosol to Golgi apparatus), no gene assigned.
- sulfatide galactocerebroside [cytosol] <=> sulfatide galactocerebroside [lysosome]. transport of sulfatide galactocerebroside (cytosol to lysosome), no gene assigned.
- digalactosylceramidesulfate [cytosol] <=> digalactosylceramidesulfate [Golgi apparatus]. transport of digalactosylceramidesulfate (cytosol to Golgi apparatus), no gene assigned.
- digalactosylceramidesulfate [cytosol] <=> digalactosylceramidesulfate [extracellular]. transport of digalactosylceramidesulfate (cytosol to extracellular), no gene assigned.
- digalactosylceramide [cytosol] <=> digalactosylceramide [Golgi apparatus]. transport of digalactosylceramide (cytosol to Golgi apparatus), no gene assigned.
- digalactosylceramide [cytosol] <=> digalactosylceramide [lysosome]. transport of digalactosylceramide (cytosol to lysosome), no gene assigned.
- fucosyl-galactosylgloboside [cytosol] <=> fucosyl-galactosylgloboside [Golgi apparatus]. transport of fucosyl-galactosylgloboside (cytosol to Golgi apparatus), no gene assigned.
- fucosyl-galactosylgloboside [cytosol] <=> fucosyl-galactosylgloboside [extracellular]. transport of fucosyl-galactosylgloboside (cytosol to extracellular), no gene assigned.
- acetyl-CoA [cytosol] <=> acetyl-CoA [Golgi apparatus]. transport of acetyl-CoA (cytosol to Golgi apparatus), encoded by SLC33A1.
- 9-O-acetylated-GD3 [cytosol] <=> 9-O-acetylated-GD3 [extracellular]. transport of 9-O-acetylated-GD3 (cytosol to extracellular), no gene assigned.
- 9-O-acetylated-GD3 [cytosol] <=> 9-O-acetylated-GD3 [Golgi apparatus]. transport of 9-O-acetylated-GD3 (cytosol to Golgi apparatus), no gene assigned.
- 9-O-acetylated-GT3 [cytosol] <=> 9-O-acetylated-GT3 [extracellular]. transport of 9-O-acetylated-GT3 (cytosol to extracellular), no gene assigned.
- 9-O-acetylated-GT3 [cytosol] <=> 9-O-acetylated-GT3 [Golgi apparatus]. transport of 9-O-acetylated-GT3 (cytosol to Golgi apparatus), no gene assigned.
- sphingosine-1-phosphate [cytosol] <=> sphingosine-1-phosphate [endoplasmic reticulum]. transport of sphingosine-1-phosphate (cytosol to endoplasmic reticulum), no gene assigned.
- sphingosine [cytosol] <=> sphingosine [endoplasmic reticulum]. transport of sphingosine (cytosol to endoplasmic reticulum), no gene assigned.
- sphinganine-1-phosphate [cytosol] <=> sphinganine-1-phosphate [endoplasmic reticulum]. transport of sphinganine-1-phosphate (cytosol to endoplasmic reticulum), no gene assigned.
- sphinganine-1-phosphate [cytosol] <=> sphinganine-1-phosphate [extracellular]. transport of sphinganine-1-phosphate (cytosol to extracellular), no gene assigned.
- SM pool [cytosol] <=> SM pool [Golgi apparatus]. transport of SM pool (cytosol to Golgi apparatus), no gene assigned.
- SM pool [Golgi apparatus] => SM pool [extracellular]. Vesicle Transport of Sphingomyelin from Golgi to Extracellular, no gene assigned.
- ATP [lysosome] + H2O [lysosome] + SM pool [extracellular] => ADP [lysosome] + H+ [lysosome] + Pi [lysosome] + SM pool [lysosome]. Endocytosis of Sphingomyelin, no gene assigned.
- sphingosylphosphorylcholine [cytosol] <=> sphingosylphosphorylcholine [extracellular]. transport of sphingosylphosphorylcholine (cytosol to extracellular), no gene assigned.
- galgalgalthcrm heparan sulfate [cytosol] <=> galgalgalthcrm heparan sulfate [Golgi apparatus]. transport of galgalgalthcrm heparan sulfate (cytosol to Golgi apparatus), no gene assigned.
- galgalgalthcrm heparan sulfate [cytosol] <=> galgalgalthcrm heparan sulfate [extracellular]. transport of galgalgalthcrm heparan sulfate (cytosol to extracellular), no gene assigned.
- fucacgalfucgalacglcgalgluside heparan sulfate [cytosol] <=> fucacgalfucgalacglcgalgluside heparan sulfate [Golgi apparatus]. transport of G00043 (cytosol to Golgi apparatus), no gene assigned.
- fucacgalfucgalacglcgalgluside heparan sulfate [cytosol] <=> fucacgalfucgalacglcgalgluside heparan sulfate [extracellular]. transport of G00043 (cytosol to extracellular), no gene assigned.
- fucgalfucgalacglcgalgluside heparan sulfate [cytosol] <=> fucgalfucgalacglcgalgluside heparan sulfate [Golgi apparatus]. transport of fucgalfucgalacglcgalgluside heparan... (cytosol to Golgi apparatus), no gene assigned.
- fucgalfucgalacglcgalgluside heparan sulfate [cytosol] <=> fucgalfucgalacglcgalgluside heparan sulfate [extracellular]. transport of fucgalfucgalacglcgalgluside heparan... (cytosol to extracellular), no gene assigned.
- Leb Glycolipid [cytosol] <=> Leb Glycolipid [Golgi apparatus]. transport of glycolipid (cytosol to Golgi apparatus), no gene assigned.
- Leb Glycolipid [cytosol] <=> Leb Glycolipid [extracellular]. transport of glycolipid (cytosol to extracellular), no gene assigned.
- galfuc12gal14acglcgalgluside heparan sulfate [cytosol] <=> galfuc12gal14acglcgalgluside heparan sulfate [Golgi apparatus]. transport of galfuc12gal14acglcgalgluside heparan... (cytosol to Golgi apparatus), no gene assigned.
- galfuc12gal14acglcgalgluside heparan sulfate [cytosol] <=> galfuc12gal14acglcgalgluside heparan sulfate [extracellular]. transport of galfuc12gal14acglcgalgluside heparan... (cytosol to extracellular), no gene assigned.
- type III A glycolipid [cytosol] <=> type III A glycolipid [Golgi apparatus]. transport of type III A glycolipid (cytosol to Golgi apparatus), no gene assigned.
- type III A glycolipid [cytosol] <=> type III A glycolipid [extracellular]. transport of type III A glycolipid (cytosol to extracellular), no gene assigned.
- type IIIAb [cytosol] <=> type IIIAb [Golgi apparatus]. transport of type IIIAb (cytosol to Golgi apparatus), no gene assigned.
- type IIIAb [cytosol] <=> type IIIAb [extracellular]. transport of type IIIAb (cytosol to extracellular), no gene assigned.
- G00083 [cytosol] <=> G00083 [Golgi apparatus]. transport of galfucgalacglcgal14acglcgalglus... (cytosol to Golgi apparatus), no gene assigned.
- galgalfucfucgalacglcgalacglcgal14acglcgalgluside heparan sulfate [cytosol] <=> galgalfucfucgalacglcgalacglcgal14acglcgalgluside heparan sulfate [Golgi apparatus]. transport of galgalfucfucgalacglcgalacglcgal... (cytosol to Golgi apparatus), no gene assigned.
- galgalfucfucgalacglcgalacglcgal14acglcgalgluside heparan sulfate [cytosol] <=> galgalfucfucgalacglcgalacglcgal14acglcgalgluside heparan sulfate [extracellular]. transport of galgalfucfucgalacglcgalacglcgal... (cytosol to extracellular), no gene assigned.
- fucfucfucgalacglc13galacglcgal14acglcgalgluside heparan sulfate [cytosol] <=> fucfucfucgalacglc13galacglcgal14acglcgalgluside heparan sulfate [Golgi apparatus]. transport of fucfucfucgalacglc13galacglcgal1... (cytosol to Golgi apparatus), no gene assigned.
- fucfucfucgalacglc13galacglcgal14acglcgalgluside heparan sulfate [cytosol] <=> fucfucfucgalacglc13galacglcgal14acglcgalgluside heparan sulfate [extracellular]. transport of fucfucfucgalacglc13galacglcgal1... (cytosol to extracellular), no gene assigned.
- fucfuc132galacglcgal14acglcgalgluside heparan sulfate [cytosol] <=> fucfuc132galacglcgal14acglcgalgluside heparan sulfate [Golgi apparatus]. transport of fucfuc132galacglcgal14acglcgalg... (cytosol to Golgi apparatus), no gene assigned.
- fucfuc132galacglcgal14acglcgalgluside heparan sulfate [cytosol] <=> fucfuc132galacglcgal14acglcgalgluside heparan sulfate [extracellular]. transport of fucfuc132galacglcgal14acglcgalg... (cytosol to extracellular), no gene assigned.
- fucfucfucgalacglcgal14acglcgalgluside heparan sulfate [cytosol] <=> fucfucfucgalacglcgal14acglcgalgluside heparan sulfate [Golgi apparatus]. transport of fucfucfucgalacglcgal14acglcgalg... (cytosol to Golgi apparatus), no gene assigned.
- fucfucfucgalacglcgal14acglcgalgluside heparan sulfate [cytosol] <=> fucfucfucgalacglcgal14acglcgalgluside heparan sulfate [extracellular]. transport of fucfucfucgalacglcgal14acglcgalg... (cytosol to extracellular), no gene assigned.
- IV3Neu5Ac,III4Fuc-Lc4Cer [cytosol] <=> IV3Neu5Ac,III4Fuc-Lc4Cer [Golgi apparatus]. transport of IV3Neu5Ac,III4Fuc-Lc4Cer (cytosol to Golgi apparatus), no gene assigned.
- IV3Neu5Ac,III4Fuc-Lc4Cer [cytosol] <=> IV3Neu5Ac,III4Fuc-Lc4Cer [extracellular]. transport of IV3Neu5Ac,III4Fuc-Lc4Cer (cytosol to extracellular), no gene assigned.
- lacto-N-fucopentaosyl-III-ceramide [cytosol] <=> lacto-N-fucopentaosyl-III-ceramide [Golgi apparatus]. transport of lacto-N-fucopentaosyl-III-ceramide (cytosol to Golgi apparatus), no gene assigned.
- lacto-N-fucopentaosyl-III-ceramide [cytosol] <=> lacto-N-fucopentaosyl-III-ceramide [extracellular]. transport of lacto-N-fucopentaosyl-III-ceramide (cytosol to extracellular), no gene assigned.
- 3,8-LD1 [cytosol] <=> 3,8-LD1 [Golgi apparatus]. transport of 3,8-LD1 (cytosol to Golgi apparatus), no gene assigned.
- 3,8-LD1 [cytosol] <=> 3,8-LD1 [extracellular]. transport of 3,8-LD1 (cytosol to extracellular), no gene assigned.
- III3Fuc-nLc6Cer [cytosol] <=> III3Fuc-nLc6Cer [Golgi apparatus]. transport of III3Fuc-nLc6Cer (cytosol to Golgi apparatus), no gene assigned.
- III3Fuc-nLc6Cer [cytosol] <=> III3Fuc-nLc6Cer [extracellular]. transport of III3Fuc-nLc6Cer (cytosol to extracellular), no gene assigned.
- VI3NeuAc-nLc6Cer [cytosol] <=> VI3NeuAc-nLc6Cer [Golgi apparatus]. transport of VI3NeuAc-nLc6Cer (cytosol to Golgi apparatus), no gene assigned.
- VI3NeuAc-nLc6Cer [cytosol] <=> VI3NeuAc-nLc6Cer [extracellular]. transport of VI3NeuAc-nLc6Cer (cytosol to extracellular), no gene assigned.
- L-arabinose [cytosol] <=> L-arabinose [extracellular]. transport of L-arabinose (cytosol to extracellular), no gene assigned.
- L-arabitol [cytosol] => L-arabitol [extracellular]. transport of L-arabitol (cytosol to extracellular), no gene assigned.
- L-gulono-1,4-lactone [cytosol] => L-gulono-1,4-lactone [endoplasmic reticulum]. transport of L-gulono-1,4-lactone (cytosol to endoplasmic reticulum), no gene assigned.
- D-glucurono-6,3-lactone [cytosol] <=> D-glucurono-6,3-lactone [endoplasmic reticulum]. transport of D-glucurono-6,3-lactone (cytosol to endoplasmic reticulum), no gene assigned.
- L-gulonate [endoplasmic reticulum] => L-gulonate [cytosol]. transport of L-gulonate (cytosol to endoplasmic reticulum), no gene assigned.
- acetaldehyde [cytosol] <=> acetaldehyde [mitochondria]. transport of acetaldehyde (cytosol to mitochondria), no gene assigned.
- acetaldehyde [cytosol] <=> acetaldehyde [endoplasmic reticulum]. transport of acetaldehyde (cytosol to endoplasmic reticulum), no gene assigned.
- acetaldehyde [cytosol] <=> acetaldehyde [peroxisome]. transport of acetaldehyde (cytosol to peroxisome), no gene assigned.
- N-acetylgalactosamine [lysosome] => N-acetylgalactosamine [cytosol]. transport of N-acetylgalactosamine (cytosol to lysosome), no gene assigned.
- N-acetylgalactosamine [cytosol] => N-acetylgalactosamine [extracellular]. N-Acetylgalactosamine Export, no gene assigned. PMID 25901891.
- chitin-component [cytosol] <=> chitin-component [extracellular]. transport of chitin-component (cytosol to extracellular), no gene assigned.
- glucosaminyl-acylphosphatidylinositol [cytosol] => glucosaminyl-acylphosphatidylinositol [endoplasmic reticulum]. transport of glucosaminyl-acylphosphatidylinositol (cytosol to endoplasmic reticulum), no gene assigned.
- H2O2 [cytosol] <=> H2O2 [extracellular]. transport of H2O2 (cytosol to extracellular), encoded by AQP3 or AQP8 or AQP9. PMID 20724658, 31546170.
- O2- [cytosol] <=> O2- [mitochondria]. transport of O2- (cytosol to mitochondria), no gene assigned.
- O2- [cytosol] <=> O2- [nucleus]. transport of O2- (cytosol to nucleus), no gene assigned.
- O2- [cytosol] <=> O2- [peroxisome]. transport of O2- (cytosol to peroxisome), no gene assigned.
- 2,6-dimethylheptanoyl-carnitine [cytosol] <=> 2,6-dimethylheptanoyl-carnitine [extracellular]. transport of 2,6-dimethylheptanoyl-carnitine (cytosol to extracellular), no gene assigned.
- creatine-phosphate [mitochondria] => creatine-phosphate [cytosol]. transport of creatine-phosphate (cytosol to mitochondria), no gene assigned.
- creatine-phosphate [cytosol] <=> creatine-phosphate [extracellular]. Transport of Creatine Phosphate, Extracellular (Assumed Diffusion), no gene assigned.
- dAMP [cytosol] <=> dAMP [lysosome]. transport of dAMP (cytosol to lysosome), no gene assigned.
- lactaldehyde [cytosol] <=> lactaldehyde [mitochondria]. transport of lactaldehyde (cytosol to mitochondria), no gene assigned.
- (R)-S-lactoylglutathione [cytosol] <=> (R)-S-lactoylglutathione [mitochondria]. transport of (R)-S-lactoylglutathione (cytosol to mitochondria), no gene assigned.
- 1-alkyl-2-lysoglycerol-3-phosphocholine [cytosol] <=> 1-alkyl-2-lysoglycerol-3-phosphocholine [extracellular]. transport of 1-alkyl-2-lysoglycerol-3-phosphocholine (cytosol to extracellular), no gene assigned.
- tyramine-O-sulfate [cytosol] => tyramine-O-sulfate [extracellular]. transport of tyramine-O-sulfate (cytosol to extracellular), no gene assigned.
- indole-3-acetaldehyde [cytosol] <=> indole-3-acetaldehyde [mitochondria]. transport of indole-3-acetaldehyde (cytosol to mitochondria), no gene assigned.
- maltodecaose [cytosol] <=> maltodecaose [extracellular]. transport of maltodecaose (cytosol to extracellular), no gene assigned.
- maltose [cytosol] <=> maltose [extracellular]. transport of maltose (cytosol to extracellular), no gene assigned.
- maltose [cytosol] <=> maltose [lysosome]. transport of maltose (cytosol to lysosome), no gene assigned.
- maltotriose [cytosol] <=> maltotriose [lysosome]. transport of maltotriose (cytosol to lysosome), no gene assigned.
- androsterone [cytosol] <=> androsterone [extracellular]. transport of androsterone (cytosol to extracellular), no gene assigned.
- androsterone [cytosol] <=> androsterone [endoplasmic reticulum]. transport of androsterone (cytosol to endoplasmic reticulum), no gene assigned.
- limonene [cytosol] <=> limonene [extracellular]. transport of limonene (cytosol to extracellular), no gene assigned.
- (-)-trans-carveol [cytosol] <=> (-)-trans-carveol [extracellular]. transport of (-)-trans-carveol (cytosol to extracellular), no gene assigned.
- perillyl alcohol [cytosol] <=> perillyl alcohol [extracellular]. transport of perillyl alcohol (cytosol to extracellular), no gene assigned.
- (+)-alpha-pinene [cytosol] <=> (+)-alpha-pinene [extracellular]. transport of (+)-alpha-pinene (cytosol to extracellular), no gene assigned.
- alpha-pinene-oxide [cytosol] <=> alpha-pinene-oxide [extracellular]. transport of alpha-pinene-oxide (cytosol to extracellular), no gene assigned.
- aquacob(III)alamin [extracellular] => aquacob(III)alamin [cytosol]. transport of aquacob(III)alamin (cytosol to extracellular), no gene assigned.
- cob(II)alamin [cytosol] => cob(II)alamin [mitochondria]. transport of cob(II)alamin (cytosol to mitochondria), encoded by MMAA.
- N-acetyl-L-aspartate [mitochondria] => N-acetyl-L-aspartate [cytosol]. transport of N-acetyl-L-aspartate (cytosol to mitochondria), no gene assigned.
- 3 Na+ [cytosol] + N-acetyl-L-aspartate [cytosol] <=> 3 Na+ [extracellular] + N-acetyl-L-aspartate [extracellular]. Transport of N-Acetyl-L-Aspartate, no gene assigned. PMID 15836629.
- cytosine [cytosol] <=> cytosine [extracellular]. transport of cytosine (cytosol to extracellular), encoded by SLC29A2.
- se-adenosylselenomethionine [cytosol] <=> se-adenosylselenomethionine [nucleus]. transport of se-adenosylselenomethionine (cytosol to nucleus), no gene assigned.
- se-adenosyl-L-selenohomocysteine [cytosol] <=> se-adenosyl-L-selenohomocysteine [nucleus]. transport of se-adenosyl-L-selenohomocysteine (cytosol to nucleus), no gene assigned.
- carbamoyl-phosphate [cytosol] + Pi [cytosol] + PPi [cytosol] <=> carbamoyl-phosphate [endoplasmic reticulum] + Pi [endoplasmic reticulum] + PPi [endoplasmic reticulum]. transport of carbamoyl-phosphate (cytosol to endoplasmic reticulum), no gene assigned.
- calcitroic acid [mitochondria] => calcitroic acid [cytosol]. transport of calcitroic acid (cytosol to mitochondria), no gene assigned.
- calcitroic acid [cytosol] => calcitroic acid [extracellular]. transport of calcitroic acid (cytosol to extracellular), no gene assigned.